metacyc_16_0_correct_with_REVERSE (sthiele/pyasp): superpathway of phospholipid biosynthesis I (bacteria)
Organism: an organism or community that the file does not name
10 reactions.
The model file names no subsystems; reactions are grouped by the subsystem or pathway that their identifiers have in BiGG, VMH, KEGG or MetaCyc, so a group may be only a fragment of its pathway.

reaction | equation | compartment | EC | gene rule | PMID
GLYC3PDEHYDROGBIOSYN-RXN: sn-Glycerol-3-phosphate:NAD+ 2-oxidoreductase | dihydroxyacetone phosphate: C3H5O6P + NAD(P)H: + H+: H → sn-glycerol-3-phosphate: C3H7O6P + NAD(P)+: | CCO-CYTOSOL | - | - | -
RXN-10462: Glycerol-3-phosphate O-acyltransferase | an acyl-[acp]: + sn-glycerol-3-phosphate: C3H7O6P → a 1-acyl-sn-glycerol-3-phosphate: + a holo-[acp]: | CCO-CYTOSOL | - | - | -
RXN-1623: 1-acyl-sn-glycero-3-phosphate acyltransferase | a long-chain acyl-CoA: + a 1-acyl-sn-glycerol-3-phosphate: → a 1,2-diacyl-sn-glycerol-3-phosphate: + coenzyme A: C21H32N7O16P3S | CCO-CYTOSOL | - | - | -
CDPDIGLYSYN-RXN: CDP diglyceride pyrophosphorylase | CTP: C9H12N3O14P3 + a 1,2-diacyl-sn-glycerol-3-phosphate: + H+: H → a CDP-diacylglycerol: + diphosphate: HO7P2 | CCO-CYTOSOL | - | - | -
PHOSPHAGLYPSYN-RXN: 3-phosphatidyl-1'-glycerol-3'-phosphate synthase | a CDP-diacylglycerol: + sn-glycerol-3-phosphate: C3H7O6P ⇌ CMP: C9H12N3O8P + an L-1-phosphatidylglycerol-phosphate: + H+: H | CCO-CYTOSOL | - | - | -
PHOSPHASERSYN-RXN: CDP-diacylglycerol-L-serine O-phosphatidyltransferase | a CDP-diacylglycerol: + L-serine: C3H7NO3 ⇌ CMP: C9H12N3O8P + an L-1-phosphatidylserine: + H+: H | CCO-CYTOSOL | - | - | -
PHOSPHASERDECARB-RXN: PS decarboxylase | an L-1-phosphatidylserine: + H+: H → an L-1-phosphatidyl-ethanolamine: + CO2: CO2 | CCO-CYTOSOL | - | - | -
PGPPHOSPHA-RXN: PGP phosphatase | an L-1-phosphatidylglycerol-phosphate: + H2O: H2O ⇌ an L-1-phosphatidyl-glycerol: + phosphate: HO4P | CCO-CYTOSOL | - | - | -
CARDIOLIPSYN-RXN | 2 an L-1-phosphatidyl-glycerol: ⇌ a cardiolipin: + glycerol: C3H8O3 | CCO-CYTOSOL | - | - | -
RXN-1381: stearoyl-glycerol-3-phosphate O-acyltransferase | a long-chain acyl-CoA: + sn-glycerol-3-phosphate: C3H7O6P → a 1-acyl-sn-glycerol-3-phosphate: + coenzyme A: C21H32N7O16P3S | CCO-CYTOSOL | - | - | -